A KEGG organism pathway
Organism: Streptomyces sp. YIM 121038 (Prokaryotes > Bacteria > Actinomycetota > Streptomyces)
Projected from a reference pathway through KEGG orthologs, so not all of it need apply to this organism.

Reactions
* D-Glucose 1-phosphate => dTDP-glucose. dTTP + D-Glucose 1-phosphate <=> Diphosphate + dTDP-glucose (R02328, EC 2.7.7.24). Catalysed by glucose-1-phosphate thymidylyltransferase: rmlA (C9F11_35915).
* dTDP-glucose => dTDP-4-oxo-6-deoxy-D-glucose. dTDP-glucose <=> dTDP-4-oxo-6-deoxy-D-glucose + H2O (R06513, EC 4.2.1.46). Catalysed by dTDP-glucose 4,6-dehydratase: strE3 (C9F11_35920).

The pathway described above: Acarbose and validamycin biosynthesis - Streptomyces sp. YIM 121038
KEGG pathway styi00525
Class: Metabolism > Biosynthesis of other secondary metabolites
